SK_OV_3_Zielinski_2017_core (PhysiCelldFBA/dfba_sbml_models): Tryptophan metabolism
Organism: Homo sapiens
12 reactions and 13 genes.
The model file names no subsystems; reactions are grouped by the subsystem or pathway that their identifiers have in BiGG, VMH, KEGG or MetaCyc, so a group may be only a fragment of its pathway.

1. glutaryl-CoA dehydrogenase (mitochondria), EC 1.3.8.6, 1.3.99.7
   FAD + Glutaryl-CoA + H+ -> Crotonoyl-CoA + CO2 + FADH2  (mitochondrion)
   Genes: GCDH or GCDH

2. 3-hydroxyacyl-CoA dehydratase (3-hydroxybutanoyl-CoA) (mitochondria), EC 4.2.1.150, 4.2.1.17, 4.2.1.55
   (S)-3-Hydroxybutanoyl-CoA <-> Crotonoyl-CoA + H2O  (mitochondrion)
   Genes: AUH or ECHS1 or (HADHA and HADHB)

3. 3-hydroxyacyl-CoA dehydrogenase (acetoacetyl-CoA) (mitochondria), EC 1.1.1.35
   Acetoacetyl-CoA + H+ + NADH <-> (S)-3-Hydroxybutanoyl-CoA + NAD+  (mitochondrion)
   Genes: HSD17B10 or (HADHA and HADHB) or HADH

4. L-Tryptophan:oxygen 2,3-oxidoreductase (decyclizing), EC 1.13.11.11, 1.13.11.52
   O2 + L-Tryptophan -> L-Formylkynurenine  (cytosol)
   Genes: TDO2

5. N-Formyl-L-kynurenine amidohydrolase, EC 3.5.1.9
   L-Formylkynurenine + H2O -> L-Kynurenine + Formate + H+  (cytosol)

6. kynurenine 3-monooxygenase, EC 1.14.13.9
   L-Kynurenine + H+ + NADH + O2 -> H2O + 3-Hydroxy-L-kynurenine + NAD+  (cytosol)
   Genes: KMO

7. 3-Hydroxy-L-kynurenine hydrolase, EC 3.7.1.3
   H2O + 3-Hydroxy-L-kynurenine -> 3-Hydroxyanthranilate + L-Alanine  (cytosol)
   Genes: KYNU

8. 3-hydroxyanthranilate 3,4-dioxygenase, EC 1.13.11.6
   3-Hydroxyanthranilate + O2 -> 2-Amino-3-carboxymuconate semialdehyde + H+  (cytosol)
   Genes: HAAO

9. picolinic acid decarboxylase, EC 4.1.1.45
   2-Amino-3-carboxymuconate semialdehyde + H+ -> 2-Aminomuconate 6-semialdehyde + CO2  (cytosol)
   Genes: ACMSD

10. aminomuconate-semialdehyde dehydrogenase, EC 1.2.1.32
   2-Aminomuconate 6-semialdehyde + H2O + NAD+ -> 2-Aminomuconate + 2 H+ + NADH  (cytosol)

11. 2-aminomuconate reductase, EC 1.5.1.-
   2-Aminomuconate + H+ + H2O + NADH -> 2-Oxoadipate + NAD+ + Ammonium  (cytosol)

12. 2-oxoadipate shuttle (cytosol/mitochondria)
   2-Oxoadipate [cytosol] + 2-Oxoglutarate [mitochondrion] <-> 2-Oxoglutarate [cytosol] + 2-Oxoadipate [mitochondrion]
   Genes: SLC25A21

Genes: SLC25A21, HAAO, AUH, ECHS1, HADHA, HADHB, GCDH, HSD17B10, HADH, KYNU, KMO, ACMSD, TDO2